Thiamin biosynthesis in Nitrosococcus oceani ATCC 19707
Subsystem of Nitrosococcus oceani ATCC 19707 SEED model (ModelSEED/ProjectNotebooks), a genome-scale metabolic model of Nitrosococcus oceani ATCC 19707. It holds 6 reactions and 5 genes.

- Glycine → 3 H+ + Iminoglycine in the cytosol. glycine oxidase (EC 1.4.3.19), encoded by peg.1302.
- H2O + AIR ⇌ 0.5 O2 + Phosphate + 2 H+ + Glycolaldehyde + Toxopyrimidine in the cytosol. 4-amino-5-hydroxymethyl-2-methylpyrimidine synthetase, encoded by peg.1338.
- ATP + Toxopyrimidine ⇌ ADP + 4-Amino-5-phosphomethyl-2-methylpyrimidine in the cytosol. ATP:4-amino-5-hydroxymethyl-2-methylpyrimidine 5-phosphotransferase (EC 2.7.1.49), encoded by peg.700.
- ATP + 4-Amino-5-phosphomethyl-2-methylpyrimidine ⇌ ADP + 4-Amino-2-methyl-5-diphosphomethylpyrimidine in the cytosol. ATP:4-amino-2-methyl-5-phosphomethylpyrimidine phosphotransferase (EC 2.7.4.7), encoded by peg.700.
- H+ + 4-Methyl-5--2-phosphoethyl-thiazole + 4-Amino-2-methyl-5-diphosphomethylpyrimidine ⇌ PPi + Thiamine phosphate in the cytosol. 2-Methyl-4-amino-5-hydroxymethylpyrimidine-diphosphate:4-methyl-5- (EC 2.5.1.3), encoded by peg.1190.
- ATP + Thiamine phosphate ⇌ ADP + TPP in the cytosol. ATP:thiamin-phosphate phosphotransferase (EC 2.7.4.16), encoded by peg.393.